Aromatic Compound degradation in Campylobacter fetus subsp fetus RC11
Subsystem of EMBL GEMs Campylobacter fetus subsp fetus RC11, a genome-scale metabolic model of Campylobacter fetus subsp fetus RC11. It holds 9 reactions.
The model file names no subsystems; reactions are grouped by the subsystem or pathway that their identifiers have in BiGG, VMH, KEGG or MetaCyc, so a group may be only a fragment of its pathway.

- Flavin adenine dinucleotide reduced + E-Phenylitaconyl-CoA → Flavin adenine dinucleotide oxidized + Benzylsuccinyl-CoA in the cytosol. Benzylsuccinyl-CoA dehydrogenase, no gene assigned.
- Succinyl-CoA + Benzylsuccinate ⇌ Succinate + Benzylsuccinyl-CoA in the cytosol. Benzylsuccinate CoA-transferase (EC 2.8.3.15), no gene assigned.
- 4 H+ + Succinyl-CoA + Benzoate ⇌ Succinate + Benzoyl-CoA in the cytosol. Succinyl:benzoate CoA transferase, no gene assigned.
- Coenzyme A + 4 H+ + O-Succinylbenzoyl-CoA ⇌ Succinyl-CoA + Benzoyl-CoA in the cytosol. Benzoylsuccinyl-CoA thiolase, no gene assigned.
- Fumarate + Toluene ⇌ Benzylsuccinate in the cytosol. Benzylsuccinate synthase (EC 4.1.99.11), no gene assigned.
- P-Cresol [periplasm] ⇌ P-Cresol [extracellular space]. P-cresol transport vis diffusion (extra-organism to periplasm), no gene assigned.
- H2O + P-Cresol + 2 Periplasmic cytochromes c type oxidized → 2 H+ + 4-Hydroxy-benzyl alcohol + 2 Periplasmic cytochromes c type - reduced in the periplasm. P-cresol methylhydroxylase (membrane bound, enzyme), no gene assigned.
- H2O + E-Phenylitaconyl-CoA ⇌ (Hydroxymethylphenyl)succinyl-CoA in the cytosol. Phenylitaconyl-CoA hydratase (EC 4.2.1.-), no gene assigned.
- Nicotinamide adenine dinucleotide + (Hydroxymethylphenyl)succinyl-CoA ⇌ H+ + Nicotinamide adenine dinucleotide - reduced + O-Succinylbenzoyl-CoA in the cytosol. 2-[hydroxy(phenyl)methyl]-succinyl-CoA dehydrogenase, no gene assigned.